2702.501 (emmamglass/bacterialvaginosis_interactions): Nicotinate and nicotinamide metabolism
Organism: Gardnerella vaginalis
10 reactions and 10 genes.
The model file names no subsystems; reactions are grouped by the subsystem or pathway that their identifiers have in BiGG, VMH, KEGG or MetaCyc, so a group may be only a fragment of its pathway.
The model names genes by KEGG entries, such as gva:HMPREF0424_1022. These are probably homologs, not this organism's own genes.

1. Nicotinamide-D-ribonucleotide amidohydrolase (rxn01669_c), EC 3.5.1.42
   Nicotinamide ribonucleotide + H2O <=> NH3 + Nicotinate ribonucleotide  (cytosol)
   Genes: gva:HMPREF0424_1022

2. Atp:Nicotinamide-Nucleotide Adenylyltransferase, Nucleus (rxn35310_c), EC 2.7.7.1, 2.7.7.18
   ATP + Nicotinate ribonucleotide => Deamido-NAD + PPi  (cytosol)
   Genes: gva:HMPREF0424_1016

3. Nad(+) Synthase (Glutamine-Hydrolysing) (rxn33083_c), EC 6.3.5.1
   H2O + ATP + L-Glutamine + Deamido-NAD => NAD + PPi + AMP + L-Glutamate + 2 H+  (cytosol)
   Genes: gva:HMPREF0424_0887

4. Nicotinate D-ribonucleotide phosphohydrolase (rxn02400_c), EC 3.1.3.5
   H2O + Nicotinate ribonucleotide => Nicotinate D-ribonucleoside + Phosphate  (cytosol)
   Genes: bana:BARAN1_0251

5. Nicotinate Phosphoribosyltransferase (rxn31946_c), EC 2.4.2.11
   PPi + Nicotinate ribonucleotide <=> PRPP + Niacin  (cytosol)
   Genes: aaxa:NCTC10138_01451 or gva:HMPREF0424_0330

6. Nicotinamidase (rxn38280_c), EC 3.5.1.19, 3.5.1.4
   Nicotinamide + H2O <=> NH3 + Niacin  (cytosol)
   Genes: tep:TepRe1_1603

7. Rxnbwi-19.X (rxn38696_c), EC 2.7.1.23
   ATP + NAD <=> NADP + ADP + H+  (cytosol)
   Genes: gva:HMPREF0424_0680

8. Atp:Nicotinamide-Nucleotide Adenylyltransferase, Nucleus (rxn35311_c), EC 2.7.7.1, 2.7.7.18
   ATP + Nicotinamide ribonucleotide <=> NAD + PPi  (cytosol)
   Genes: gva:HMPREF0424_1016

9. Nicotinamide ribonucleotide phosphohydrolase (rxn30860_c), EC 3.1.3.5
   H2O + Nicotinamide ribonucleotide <=> N-Ribosylnicotinamide + Phosphate  (cytosol)
   Genes: bana:BARAN1_0251

10. N-ribosylnicotinamide ribohydrolase (rxn15165_c), EC 3.2.2.-, 3.2.2.1
   H2O + N-Ribosylnicotinamide => beta-D-Ribofuranose + H+ + Nicotinamide  (cytosol)
   Genes: gva:HMPREF0424_0577 or gvg:HMPREF0421_21146